# Cardiolipin Biosynthesis CL(a-13:0/14:0/14:0/i-21:0) (SMP0309266)

Organism: Mus musculus
Category: Metabolite Pathway / Metabolic

## Summary
Cardiolipin (CL) is an important component of the inner mitochondrial membrane where it constitutes about 20% of the total lipid composition. It is essential for the optimal function of numerous enzymes that are involved in mitochondrial energy metabolism (Wikipedia). Cardiolipin biosynthesis occurs mainly in the mitochondria, but there also exists an alternative synthesis route for CDP-diacylglycerol that takes place in the endoplasmic reticulum. This second route may supplement this pathway. All membrane-localized enzymes are coloured dark green in the image. First, dihydroxyacetone phosphate (or glycerone phosphate) from glycolysis is used by the cytosolic enzyme glycerol-3-phosphate dehydrogenase [NAD(+)] to synthesize sn-glycerol 3-phosphate. Second, the mitochondrial outer membrane enzyme glycerol-3-phosphate acyltransferase esterifies an acyl-group to the sn-1 position of sn-glycerol 3-phosphate to form 1-acyl-sn-glycerol 3-phosphate (lysophosphatidic acid or LPA). Third, the enzyme 1-acyl-sn-glycerol-3-phosphate acyltransferase converts LPA into phosphatidic acid (PA or 1,2-diacyl-sn-glycerol 3-phosphate) by esterifying an acyl-group to the sn-2 position of the glycerol backbone. PA is then transferred to the inner mitochondrial membrane to continue cardiolipin synthesis. Fourth, magnesium-dependent phosphatidate cytidylyltransferase catalyzes the conversion of PA into CDP-diacylglycerol. Fifth, CDP-diacylglycerol--glycerol-3-phosphate 3-phosphatidyltransferase synthesizes phosphatidylglycerophosphate (PGP). Sixth, phosphatidylglycerophosphatase and protein-tyrosine phosphatase dephosphorylates PGP to form phosphatidylglycerol (PG). Last, cardiolipin synthase catalyzes the synthesis of cardiolipin by transferring a phosphatidyl group from a second CDP-diacylglycerol to PG. It requires a divalent metal cation cofactor.

## References
PMID 3027100, PMID 3755721, PMID 3015943, PMID 1721057, PMID 16682971, PMID 16141072